OptFlux repository model iJR904: Valine, Leucine, and Isoleucine Metabolism
Organism: Escherichia coli str. K-12 substr. MG1655
15 reactions and 18 genes.

reaction | equation | compartment | EC | gene rule | PMID
ACLS: acetolactate synthase | H+ + 2 Pyruvate → (S)-2-Acetolactate + CO2 | cytosol | 4.1.3.18 | (ilvN [b3670] and ilvB [b3671]) or (ilvI [b0077] and ilvH [b0078]) or (ilvG [b3768] and ilvM [b3769] and ilvG [b3767]) | -
KARA1i: acetohydroxy acid isomeroreductase | (S)-2-Acetolactate + H+ + NADPH → (R)-2,3-Dihydroxy-3-methylbutanoate + NADP+ | cytosol | 1.1.1.86 | ilvC [b3774] | -
DHAD1: dihydroxy-acid dehydratase (2,3-dihydroxy-3-methylbutanoate) | (R)-2,3-Dihydroxy-3-methylbutanoate → 3-Methyl-2-oxobutanoate + H2O | cytosol | 4.2.1.9 | ilvD [b3771] | -
IPPS: _2-isopropylmalate synthase | 3-Methyl-2-oxobutanoate + Acetyl-CoA + H2O → 3-Carboxy-3-hydroxy-4-methylpentanoate + CoA + H+ | cytosol | 4.1.3.12 | leuA [b0074] | -
IPPMIb: _2-isopropylmalate hydratase | 2-Isopropylmaleate + H2O ⇌ 3-Carboxy-3-hydroxy-4-methylpentanoate | cytosol | 4.2.1.33 | leuC [b0072] and leuD [b0071] | -
VALTA: valine transaminase | 2-Oxoglutarate + L-Valine ⇌ 3-Methyl-2-oxobutanoate + L-Glutamate | cytosol | 2.6.1.42 | ilvE [b3770] | -
ILETA: isoleucine transaminase | 2-Oxoglutarate + L-Isoleucine ⇌ (S)-3-Methyl-2-oxopentanoate + L-Glutamate | cytosol | 2.6.1.42 | ilvE [b3770] | -
LEUTAi: leucine transaminase (irreversible) | 4-Methyl-2-oxopentanoate + L-Glutamate → 2-Oxoglutarate + L-Leucine | cytosol | 2.6.1.42 | (tyrB [b4054]) or (ilvE [b3770]) | -
IPMD: _3-isopropylmalate dehydrogenase | 3-Carboxy-2-hydroxy-4-methylpentanoate + NAD+ → 3-Carboxy-4-methyl-2-oxopentanoate + H+ + NADH | cytosol | 1.1.1.85 | leuB [b0073] | -
OMCDC: _2-Oxo-4-methyl-3-carboxypentanoate decarboxylation | 3-Carboxy-4-methyl-2-oxopentanoate + H+ → 4-Methyl-2-oxopentanoate + CO2 | cytosol | 1.1.1.85 | leuB [b0073] | -
IPPMIa: _3-isopropylmalate dehydratase | 3-Carboxy-2-hydroxy-4-methylpentanoate ⇌ 2-Isopropylmaleate + H2O | cytosol | 4.2.1.33 | leuC [b0072] and leuD [b0071] | -
THRD_L: L-threonine deaminase | L-Threonine → 2-Oxobutanoate + Ammonium | cytosol | 4.3.1.19 | (ilvA [b3772]) or (tdcB [b3117]) or (sdaB [b2797]) or (sdaA [b1814]) | -
ACHBS: _2-aceto-2-hydroxybutanoate synthase | 2-Oxobutanoate + H+ + Pyruvate → (S)-2-Aceto-2-hydroxybutanoate + CO2 | cytosol | 2.2.1.6 | (ilvN [b3670] and ilvB [b3671]) or (ilvI [b0077] and ilvH [b0078]) or (ilvG [b3768] and ilvM [b3769] and ilvG [b3767]) | -
KARA2i: ketol-acid reductoisomerase (2-Aceto-2-hydroxybutanoate) | (S)-2-Aceto-2-hydroxybutanoate + H+ + NADPH → (R)-2,3-Dihydroxy-3-methylpentanoate + NADP+ | cytosol | 1.1.1.86 | ilvC [b3774] | -
DHAD2: Dihydroxy-acid dehydratase (2,3-dihydroxy-3-methylpentanoate) | (R)-2,3-Dihydroxy-3-methylpentanoate → (S)-3-Methyl-2-oxopentanoate + H2O | cytosol | 4.2.1.9 | ilvD [b3771] | -